A KEGG organism pathway
Organism: Pseudomonas sp. MRSN12121 (Prokaryotes > Bacteria > other Gammaproteobacteria > Pseudomonas)
Genes are placed on KEGG's reference pathway by orthology. The organism may not use every step.

## Reaction sequence 1
1. Anthranilate => Catechol. Anthranilate + Oxygen + NADH + H+ <=> Catechol + Ammonia + CO2 + NAD+ (R00823, EC 1.14.12.1). Catalysed by anthranilate 1,2-dioxygenase (deaminating, decarboxylating) large subunit: TO66_03645; anthranilate 1,2-dioxygenase (deaminating, decarboxylating) small subunit: TO66_03640; anthranilate 1,2-dioxygenase reductase component: antC (TO66_03635). Alternatively: Anthranilate + Oxygen + NADPH + H+ <=> Catechol + Ammonia + CO2 + NADP+ (R00825, EC 1.14.12.1). Catalysed by anthranilate 1,2-dioxygenase (deaminating, decarboxylating) large subunit: TO66_03645; anthranilate 1,2-dioxygenase (deaminating, decarboxylating) small subunit: TO66_03640; anthranilate 1,2-dioxygenase reductase component: antC.

## Further reactions
  4-Hydroxy-3-methoxy-benzaldehyde => Vanillate. 4-Hydroxy-3-methoxy-benzaldehyde + NAD+ + H2O <=> Vanillate + NADH + H+ (R05699, EC 1.2.1.67). Catalysed by vanillin dehydrogenase: TO66_18485.
  Vanillate => 3,4-Dihydroxybenzoate. Vanillate + Oxygen + NADH + H+ <=> 3,4-Dihydroxybenzoate + NAD+ + H2O + Formaldehyde (R05274, EC 1.14.13.82). Catalysed by vanillate monooxygenase: TO66_13045; vanillate monooxygenase ferredoxin subunit: TO66_13040.
  4-Hydroxyphenylglyoxylate => 4-Hydroxybenzaldehyde. 4-Hydroxyphenylglyoxylate <=> 4-Hydroxybenzaldehyde + CO2 (R02672, EC 4.1.1.7). Catalysed by benzoylformate decarboxylase: TO66_13010.
  Links Ferulate and Feruloyl-CoA. Ferulate + CoA + ATP <=> Feruloyl-CoA + Products of ATP breakdown (R05744, EC 6.2.1.34). Catalysed by trans-feruloyl-CoA synthase: TO66_18480.
  alpha-Oxo-benzeneacetic acid => Benzaldehyde. alpha-Oxo-benzeneacetic acid <=> Benzaldehyde + CO2 (R01764, EC 4.1.1.7). Catalysed by benzoylformate decarboxylase: TO66_13010.
  Phenol => 4-Hydroxybenzoate. 4-Hydroxybenzoate <=> Phenol + CO2 (R01238, EC 4.1.1.61). Catalysed by flavin prenyltransferase: TO66_27695.
  Crotonoyl-CoA => (S)-3-Hydroxybutanoyl-CoA. (S)-3-Hydroxybutanoyl-CoA <=> Crotonoyl-CoA + H2O (R03026, EC 4.2.1.17). Catalysed by enoyl-CoA hydratase: TO66_01850, TO66_14700, TO66_14980.
  Benzonitrile => Benzoate. Benzonitrile + 2 H2O <=> Benzoate + Ammonia (R05591, EC 3.5.5.1). Catalysed by nitrilase: TO66_14520.
  Benzamide => Benzoate. Benzamide + H2O <=> Benzoate + Ammonia (R05590, EC 3.5.1.4). Catalysed by amidase: TO66_06840, TO66_21230, TO66_25560, TO66_26335.

## Other genes on the map
  TO66_18490: p-hydroxycinnamoyl CoA hydratase/lyase [K18383; EC 4.1.2.61]

This pathway is Aminobenzoate degradation - Pseudomonas sp. MRSN12121.
KEGG pathway psem00627
Class: Metabolism > Xenobiotics biodegradation and metabolism

## Modules complete in this genome
  Anthranilate degradation, anthranilate => catechol (M00637)
